A KEGG organism pathway
Organism: Pseudomonas sp. HLS-6
Derived from the reference map by orthology, which does not show that the pathway is active here.
Only part of this genome's gene assignments is listed here.

Reactions:
Phosphoenolpyruvate => Pyruvate. ATP + Pyruvate <=> ADP + Phosphoenolpyruvate (R00200, EC 2.7.1.40). Catalysed by pyruvate kinase: pyk (CS390_07715), pyk (CS390_19695).
Enzyme N6-(dihydrolipoyl)lysine <=> Enzyme N6-(lipoyl)lysine. Enzyme N6-(dihydrolipoyl)lysine + NAD+ <=> Enzyme N6-(lipoyl)lysine + NADH + H+ (R07618, EC 1.8.1.4). Catalysed by dihydrolipoyl dehydrogenase: lpdA (CS390_07175), lpdA (CS390_08285), lpdA (CS390_24430).

This pathway is Glycolysis / Gluconeogenesis - Pseudomonas sp. HLS-6.
KEGG pathway pshl00010
Class: Metabolism > Carbohydrate metabolism

Glycolysis is the process of converting glucose into pyruvate and generating small amounts of ATP (energy) and NADH (reducing power). It is a central pathway that produces important precursor metabolites: six-carbon compounds of glucose-6P and fructose-6P and three-carbon compounds of glycerone-P, glyceraldehyde-3P, glycerate-3P, phosphoenolpyruvate, and pyruvate. Acetyl-CoA, another important precursor metabolite, is produced by oxidative decarboxylation of pyruvate. When the enzyme genes of this pathway are examined in completely sequenced genomes, the reaction steps of three-carbon compounds from glycerone-P to pyruvate form a conserved core module, which is found in almost all organisms and which sometimes contains operon structures in bacterial genomes. Gluconeogenesis is a synthesis pathway of glucose from noncarbohydrate precursors. It is essentially a reversal of glycolysis with minor variations of alternative paths.
